One subsystem of AGORA 1.03 Prevotella albensis DSM 11370, a genome-scale metabolic model of Prevotella albensis DSM 11370: 24 reactions and 10 genes.

reaction | equation | compartment | EC | gene rule | PMID
(R)-2,3-Dihydroxy-3-methylpentanoate:NADP+ oxidoreductase | (R)-2,3-Dihydroxy-3-methylpentanoate + NADP+ ⇌ (R)-3-Hydroxy-3-methyl-2-oxopentanoate + H+ + NADPH | cytosol | - | g.207235.CDS.1556 or g.207235.CDS.1556 | -
(S)-2-Aceto-2-hydroxybutanoate isomerase | (S)-2-Aceto-2-hydroxybutanoate ⇌ (R)-3-Hydroxy-3-methyl-2-oxopentanoate | cytosol | - | g.207235.CDS.1556 or g.207235.CDS.1556 | -
dihydroxy-acid dehydratase (2,3-dihydroxy-3-methylbutanoate) | (R)-2,3-Dihydroxy-3-methylbutanoate → 3-methyl-2-oxobutanoate + H2O | cytosol | 4.2.1.9 | g.207235.CDS.1392 | -
3-methyl-2-oxobutanoate synthase | 3-Carboxy-3-hydroxy-4-methylpentanoate + CoA + H+ ⇌ 3-methyl-2-oxobutanoate + Acetyl-CoA + H2O | cytosol | - | g.207235.CDS.1598 | -
2-oxoisovalerate dehydrogenase (acylating; 3-methyl-2-oxobutanoate) | 3-methyl-2-oxobutanoate + CoA + NAD+ → CO2 + isobutyryl-CoA(4-) + NADH | cytosol | 1.2.1.25 | - | -
Valine Transaminase | 2-Oxoglutarate + L-valine ⇌ 3-methyl-2-oxobutanoate + L-glutamate(1-) | cytosol | 2.6.1.42, 2.6.1.6 | g.207235.CDS.1831 | -
Isoleucine Transaminase | 2-Oxoglutarate + L-isoleucine ⇌ 3-methyl-2-oxopentanoate + L-glutamate(1-) | cytosol | 2.6.1.42 | g.207235.CDS.1831 | -
2-oxoisovalerate dehydrogenase (acylating; 3-methyl-2-oxopentanoate) | 3-methyl-2-oxopentanoate + CoA + NAD+ → 2-methylbutanoyl-CoA(4-) + CO2 + NADH | cytosol | 1.2.1, 1.2.1.25 | unknown gene | -
Leucine Transaminase | 2-Oxoglutarate + L-leucine ⇌ 4-methyl-2-oxopentanoate + L-glutamate(1-) | cytosol | 2.6.1.42, 2.6.1.6, 2.6.1.67 | g.207235.CDS.1831 | -
2-oxoisovalerate dehydrogenase (acylating; 4-methyl-2-oxopentaoate) | 4-methyl-2-oxopentanoate + CoA + NAD+ ⇌ CO2 + Isovaleryl-CoA + NADH | cytosol | 1.2.1, 1.2.1.25 | unknown gene | -
Dihydroxy-acid dehydratase (2,3-dihydroxy-3-methylpentanoate) | (R)-2,3-Dihydroxy-3-methylpentanoate → 3-methyl-2-oxopentanoate + H2O | cytosol | 4.2.1.9 | g.207235.CDS.1392 | -
3-isopropylmalate dehydrogenase (EC 1.1.1.85) | 3-Carboxy-2-hydroxy-4-methylpentanoate + NAD+ ⇌ 3-Carboxy-4-methyl-2-oxopentanoate + H+ + NADH | cytosol | - | g.207235.CDS.1701 or g.207235.CDS.1701 | -
2-Oxo-4-methyl-3-carboxypentanoate decarboxylation | 3-Carboxy-4-methyl-2-oxopentanoate + H+ → 4-methyl-2-oxopentanoate + CO2 | cytosol | 1.1.1.85 | g.207235.CDS.1701 | -
3-isopropylmalate dehydratase | 3-Carboxy-2-hydroxy-4-methylpentanoate ⇌ 2-Isopropylmaleate + H2O | cytosol | 4.2.1.33 | g.207235.CDS.1893 or g.207235.CDS.1772 or (g.207235.CDS.1893 and g.207235.CDS.1772) | -
2-isopropylmalate hydratase | 2-Isopropylmaleate + H2O ⇌ 3-Carboxy-3-hydroxy-4-methylpentanoate | cytosol | 4.2.1.33 | g.207235.CDS.1893 or g.207235.CDS.1772 or (g.207235.CDS.1893 and g.207235.CDS.1772) | -
ketol-acid reductoisomerase (2,3-dihydroxy-3-methylbutanoate) | (R)-2,3-Dihydroxy-3-methylbutanoate + NADP+ ⇌ (S)-2-Acetolactate + H+ + NADPH | cytosol | 1.1.1.383, 1.1.1.86 | g.207235.CDS.1556 or g.207235.CDS.1556 | -
2-Acetolactate pyruvate-lyase (carboxylating) | (S)-2-Acetolactate + Thiamine diphosphate ⇌ Hydroxy ethyl Thiamin diphosphate + pyruvate | cytosol | 2.2.1.6 | g.207235.CDS.1277 and g.207235.CDS.1657 | -
(S)-2-Aceto-2-hydroxybutanoate pyruvate-lyase (carboxylating) | 2-Oxobutanoate + Hydroxy ethyl Thiamin diphosphate ⇌ (S)-2-Aceto-2-hydroxybutanoate + Thiamine diphosphate | cytosol | - | g.207235.CDS.1277 and g.207235.CDS.1657 | -
pyruvatethiamin diphosphate acetaldehydetransferase | H+ + pyruvate + Thiamine diphosphate → CO2 + Hydroxy ethyl Thiamin diphosphate | cytosol | - | g.207235.CDS.1657 and g.207235.CDS.1277 | -
(S)-2-Acetolactate isomerase | (S)-2-Acetolactate ⇌ 2-Oxo-3-hydroxyisovalerate | cytosol | - | g.207235.CDS.1556 | -
ketol-acid reductoisomerase (2,3-dihydroxy-3-methylbutanoate) | (R)-2,3-Dihydroxy-3-methylbutanoate + NADP+ ⇌ 2-Oxo-3-hydroxyisovalerate + H+ + NADPH | cytosol | - | g.207235.CDS.1556 or g.207235.CDS.1556 | -
Leucine oxidation by gut bacteria | 2 H2O + 3 L-leucine → CO2 + 2 Isocaproate + Isovalerate, 3-Methylbutanoate + 3 Ammonium | cytosol | - | - | -
Methylmalonyl Coenzyme A Decarboxylase | H+ + (S)-methylmalonyl-CoA(5-) → CO2 + Propanoyl-CoA | cytosol | 4.1.1.41, 4.1.1.9 | g.207235.CDS.397 | -
Valine oxidation by gut bacteria | 4 H2O + 5 L-valine → CO2 + H+ + 6 Isobutyrate, 2-Methylpropanoate + 5 Ammonium | cytosol | - | - | -

Genes: g.207235.CDS.1556, g.207235.CDS.1598, g.207235.CDS.1277, g.207235.CDS.1657, g.207235.CDS.1392, g.207235.CDS.1831, g.207235.CDS.1701, g.207235.CDS.1893, g.207235.CDS.1772, g.207235.CDS.397

Subsystem: Valine, leucine, and isoleucine metabolism